One subsystem of protein (wtscott31/megasphaera-mjr8396c-gem), a genome-scale metabolic model of Bifidobacterium adolescentis: 4 reactions and 2 genes.

1. ATP:nicotinamide-nucleotide adenylyltransferase, EC 2.7.7.18
   ATP + Nicotinamide ribonucleotide <=> PPi + NAD  (cytosol)
   Genes: WP_003810221.1
   KEGG R00137; MetaNetX MNXR95841

2. ATP:nicotinamide-nucleotide adenylyltransferase, EC 2.7.7.18
   ATP + Nicotinate ribonucleotide <=> PPi + Deamido-NAD  (cytosol)
   Genes: WP_003810221.1
   KEGG R03005; MetaNetX MNXR101978

3. deamido-NAD+:ammonia ligase (AMP-forming), EC 6.3.5.1
   ATP + NH3 + Deamido-NAD => PPi + 2 H+ + NAD + AMP  (cytosol)
   Genes: WP_038444599.1
   KEGG R00189; MetaNetX MNXR101897

4. Deamido-NAD+:L-glutamine amido-ligase (AMP-forming), EC 6.3.5.1
   H2O + ATP + L-Glutamine + Deamido-NAD => PPi + 2 H+ + NAD + AMP + L-Glutamate  (cytosol)
   Genes: WP_038444599.1
   KEGG R00257; MetaNetX MNXR97678

Subsystem: NAD de novo biosynthesis III